Ubiquinone and other terpenoid-quinone biosynthesis in Simonsiella muelleri ATCC 29453
Subsystem of 641147.8 (emmamglass/ProbioticsAndWomensHealth), a genome-scale metabolic model of Simonsiella muelleri ATCC 29453. It holds 18 reactions and 16 genes.
The model file names no subsystems; reactions are grouped by the subsystem or pathway that their identifiers have in BiGG, VMH, KEGG or MetaCyc, so a group may be only a fragment of its pathway.
Identifiers like smur:BWP33_07200 are KEGG genes, often of other species, which seem to stand in for this genome's matching genes.

- 2-Polyprenylphenol + CO2 <-> H+ + 4-Hydroxy-3-polyprenylbenzoate in the cytosol. 4-hydroxy-3-polyprenylbenzoate carboxy-lyase (EC 4.1.1.-), encoded by smur:BWP33_07200 or cste:H3L98_05625.
- Polyprenyl diphosphate + 4-Hydroxybenzoate <-> 4-Hydroxy-3-polyprenylbenzoate + PPi + H+ in the cytosol. Polyisopentenylpyrolinate:4-hydroxybenzoate nonaprenyltransferase (EC 2.5.1.-, 2.5.1.39), encoded by smur:BWP33_09900.
- L-Tyrosine + 2-Oxoglutarate <-> L-Glutamate + p-hydroxyphenylpyruvate in the cytosol. Tyrosine Transaminase (EC 2.6.1.1, 2.6.1.5, 2.6.1.57), encoded by smur:BWP33_10255 or pmut:DPM13_18890 or smur:BWP33_06075.
- O2 + p-hydroxyphenylpyruvate -> Homogentisate + CO2 in the cytosol. 4-Hydroxyphenylpyruvate:Oxygen Oxidoreductase (Hydroxylating,Decarboxylating) (EC 1.13.11.27), no gene assigned.
- 2-Polyprenyl-6-methoxy-1,4-benzoquinone + S-Adenosyl-L-methionine <-> 2-Polyprenyl-3-methyl-6-methoxy-1,4-benzoquinone + S-Adenosyl-homocysteine + H+ in the cytosol. R08774 (EC 2.1.1.201), encoded by smur:BWP33_01720 or ppac:PAP_00210.
- 2dmmq7 + S-Adenosyl-L-methionine <-> S-Adenosyl-homocysteine + H+ + mql7 in the cytosol. S-Adenosyl-L-Methione:Demethylmenaquinone Methyltransferase (EC 2.1.1.163), encoded by smur:BWP33_01720 or ppac:PAP_00210.
- Demethylmenaquinol + S-Adenosyl-L-methionine <-> S-Adenosyl-homocysteine + H+ + Menaquinol in the cytosol. S-adenosyl-L-methione:demethylmenaquinol methyltransferase (EC 2.1.1.163), encoded by smur:BWP33_01720 or ppac:PAP_00210.
- 2-Octaprenyl-3-methyl-5-hydroxy-6-methoxy-1,4-benzoquinone + S-Adenosyl-L-methionine <-> Ubiquinone-8 + S-Adenosyl-homocysteine + 3 H+ in the cytosol. R05614 (EC 2.1.1.64), encoded by smur:BWP33_11130 or fer:FNB15_13190.
- 2-Octaprenyl-6-hydroxyphenol + S-Adenosyl-L-methionine <-> 2-Octaprenyl-6-methoxyphenol + S-Adenosyl-homocysteine + H+ in the cytosol. S-Adenosyl-L-Methionine:3-(All-Trans-Octaprenyl)Benzene-1,2-Diol 2-O-Methyltransferase (EC 2.1.1.222), encoded by smur:BWP33_11130 or fer:FNB15_13190.
- 3-Polyprenylcatechol + S-Adenosyl-L-methionine <-> 2-Polyprenyl-6-methoxyphenol + S-Adenosyl-homocysteine + H+ in the cytosol. S-Adenosyl-L-Methionine:3-Polyprenylcatechol 1-O-Methyltransferase; (EC 2.1.1.-, 2.1.1.222), encoded by smur:BWP33_11130 or fer:FNB15_13190.
- 2-Polyprenyl-3-methyl-5-hydroxy-6-methoxy-1,4-benzoquinone + S-Adenosyl-L-methionine <-> S-Adenosyl-homocysteine + Q in the cytosol. R08781 (EC 2.1.1.114, 2.1.1.64), encoded by smur:BWP33_11130 or fer:FNB15_13190.
- mql7 + NADH + H+ <-> Menaquinol + NAD in the cytosol. Nadh:Menaquinone Oxidoreductase (EC 1.6.5.2), encoded by dat:HRM2_16600 or esj:SJ05684_b55300 or smur:BWP33_10875 or meto:CIT02_09205.
- 2-Octaprenyl-6-methoxy-1,4-benzoquinone + S-Adenosyl-L-methionine -> 2-Octaprenyl-3-methyl-6-methoxy-1,4-benzoquinone + S-Adenosyl-homocysteine + H+ in the cytosol. rxn03397_c (EC 2.1.1.201), encoded by smur:BWP33_01720 or ppac:PAP_00210.
- Demethylphylloquinone + S-Adenosyl-L-methionine -> Vitamin K1 + S-Adenosyl-homocysteine + H+ in the cytosol. rxn04674 (EC 2.1.1.163), encoded by smur:BWP33_01720 or ppac:PAP_00210.
- 2-Octaprenylphenol + NADPH + O2 + H+ -> 2-Octaprenyl-6-hydroxyphenol + H2O + NADP in the cytosol. rxn03394 (EC 1.14.13.-), encoded by smur:BWP33_03250.
- NADPH + O2 + H+ + 2-Polyprenylphenol <-> H2O + NADP + 3-Polyprenylcatechol in the cytosol. 2-polyprenylphenol,NADPH:oxygen oxidoreductase (6-hydroxylating), encoded by smur:BWP33_03250.
- Chorismate -> Pyruvate + 4-Hydroxybenzoate in the cytosol. chorismate pyruvate-lyase (4-hydroxybenzoate-forming) (EC 4.1.3.40), encoded by smur:BWP33_09880.
- 4-Hydroxybenzoate + Farnesylfarnesylgeraniol -> 3-Octaprenyl-4-hydroxybenzoate + PPi + H+ in the cytosol. All-Trans-Octaprenyl-Diphosphate:4-Hydroxybenzoate 3-Octaprenyltransferase (EC 2.5.1.-, 2.5.1.39), encoded by smur:BWP33_09900.